AGORA2 Escherichia coli PA34: NAD metabolism
Organism: Escherichia coli PA34
18 reactions and 16 genes.

reaction | equation | compartment | EC | gene rule | PMID
L-aspartate oxidase | L-aspartate + H2O + O2 -> Hydrogen peroxide + Ammonium + Oxaloacetate | cytosol | 1.4.3.16 | BD44_RS08835 | -
L-aspartate oxidase | L-aspartate + Fumarate -> H+ + Iminoaspartate + Succinate | cytosol | 1.4.3.16 | - | -
quinolinate synthase | Dihydroxyacetone phosphate + Iminoaspartate -> 2 H2O + phosphate + quinolinate(2-) | cytosol | 4.1.99.- | 1005505.3.950.peg | -
Nicotinate-Nucleotide Diphosphorylase (Carboxylating) | 2 H+ + 5-Phospho-alpha-D-ribose 1-diphosphate + quinolinate(2-) -> CO2 + Nicotinate D-ribonucleotide + Diphosphate | cytosol | 2.4.2.19 | 1005505.3.234.peg | -
Nicotinate-Nucleotide Adenylyltransferase | ATP + H+ + Nicotinate D-ribonucleotide -> Deamino-NAD+ + Diphosphate | cytosol | 2.7.7.1, 2.7.7.18 | 1005505.3.840.peg | -
NAD synthase (nh3) | ATP + Deamino-NAD+ + Ammonium -> AMP + H+ + NAD+ + Diphosphate | cytosol | 6.3.1.5, 6.3.5.1 | 1005505.3.2370.peg | -
Nicotinate-nucleotide dimethylbenzimidazole phosphoribosyltransferase | 5,6-Dimethylbenzimidazole + Nicotinate D-ribonucleotide -> N1-(5-Phospho-alpha-D-ribosyl)-5,6-dimethylbenzimidazole + H+ + Nicotinate | cytosol | 2.4.2.21 | BD44_RS12290 | -
NAPRTase | H+ + Nicotinate + 5-Phospho-alpha-D-ribose 1-diphosphate -> Nicotinate D-ribonucleotide + Diphosphate | cytosol | 2.4.2.11 | BD44_RS19370 | -
Nicotinate D-Ribonucleotide Phosphohydrolase | H2O + Nicotinate D-ribonucleotide -> Nicotinate D-ribonucleoside + phosphate | cytosol | 3.1.3.-, 3.1.3.5 | BD44_RS21735 | -
nucleotide phosphatase | H+ + Nicotinate + alpha-D-Ribose 1-phosphate <-> Nicotinate D-ribonucleoside + phosphate | cytosol | 2.4.2.1 | BD44_RS24335 | -
L-aspartate oxidase | L-aspartate + O2 -> Hydrogen peroxide + H+ + Iminoaspartate | cytosol | 1.4.3.16 | 1005505.3.3470.peg | -
NAD Kinase | ATP + NAD+ -> ADP + H+ + NADP+ | cytosol | 2.7.1.23 | BD44_RS08670 | -
NAD kinase (dTTP) | dTTP + NAD+ -> dTDP + H+ + NADP+ | cytosol | 2.7.1.23 | BD44_RS08670 | -
nicotinamide-nucleotide adenylyltransferase | ATP + H+ + NMN -> NAD+ + Diphosphate | cytosol | 2.7.7.1, 2.7.7.18 | BD44_RS24310 | -
NMN phosphatase | ADP + H+ + NMN -> ATP + N-Ribosylnicotinamide | cytosol | 3.1.3.2 | BD44_RS24310 | -
Purine-Nucleoside Phosphorylase | phosphate + N-Ribosylnicotinamide <-> H+ + Nicotinamide + alpha-D-Ribose 1-phosphate | cytosol | 2.4.2.-, 2.4.2.1 | BD44_RS24335 | -
nicotinamidase | H2O + Nicotinamide -> Nicotinate + Ammonium | cytosol | 3.5.1.19 | BD44_RS13660 | -
NAD(P) transhydrogenase (B-specific) | NAD+ + NADPH <-> NADH + NADP+ | cytosol | 1.6.1.1 | BD44_RS01885 or BD44_RS14460 or BD44_RS14465 | -

Genes: BD44_RS08835, 1005505.3.3470.peg, BD44_RS08670, 1005505.3.2370.peg, BD44_RS19370, BD44_RS24310, BD44_RS13660, 1005505.3.840.peg, BD44_RS12290, 1005505.3.234.peg, BD44_RS24335, BD44_RS21735, 1005505.3.950.peg, BD44_RS01885, BD44_RS14460, BD44_RS14465